Cardiolipin Biosynthesis CL(14:1(11Z)/14:1(11Z)/16:1(11Z)/24:1(9Z)) (PW009419)

Organism: Saccharomyces cerevisiae S288C
Source: YMDB

Reactions of these enzymes among the pathway's metabolites:
1. PA(14:1(11Z)/14:1(11Z)) + Hydrogen Ion + Cytidine triphosphate => Pyrophosphate + CDP-DG(14:1(11Z)/14:1(11Z)); enzyme: Phosphatidate cytidylyltransferase (CDS1), Phosphatidate cytidylyltransferase, mitochondrial (TAM41)
2. CDP-DG(14:1(11Z)/14:1(11Z)) + Glycerol 3-phosphate => PGP(16:0/16:0) + Hydrogen Ion + Cytidine monophosphate; enzyme: CDP-diacylglycerol--glycerol-3-phosphate 3-phosphatidyltransferase (PGS1)
3. PGP(16:0/16:0) + water => phosphate + PG(16:0/16:0); enzyme: Phosphatidylglycerophosphatase GEP4, mitochondrial (GEP4)
4. PG(16:0/16:0) + CDP-DG(16:1(11Z)/24:1(9Z)) => Cytidine monophosphate + Hydrogen Ion + CL(14:1(11Z)/14:1(11Z)/16:1(11Z)/24:1(9Z)); enzyme: Cardiolipin synthase (CRD1)
5. CL(14:1(11Z)/14:1(11Z)/16:1(11Z)/24:1(9Z)) => 1-MLCL(0:0/16:0/16:0/16:0); enzyme: Cld1p (N1P9W4)
6. 2-MLCL(16:0/16:0/16:0/0:0) => CL(14:1(11Z)/14:1(11Z)/16:1(11Z)/24:1(9Z)); enzyme: Taz1p (N1NWI7)

Proteins:
Probable 1-acyl-sn-glycerol-3-phosphate acyltransferase (SLC1, YDL052C, P33333); Glycerol-3-phosphate O-acyltransferase 1 (GPT1, YBL011W, P32784); Glycerol-3-phosphate O-acyltransferase 2 (GPT2, YKR067W, P36148); Lysophospholipid acyltransferase (ALE1, YOR175C, Q08548); CDP-diacylglycerol--glycerol-3-phosphate 3-phosphatidyltransferase (PGS1, YCL004W, P25578); Phosphatidate cytidylyltransferase (CDS1, YBR029C, P38221); Cardiolipin synthase (CRD1, YDL142C, Q07560); Lipase 5 (TGL5, YOR081C, Q12043); Lipase 4 (TGL4, YKR089C, P36165); Phosphatidylglycerophosphatase GEP4, mitochondrial (GEP4, YHR100C, P38812); Taz1p (N1NWI7); Cld1p (N1P9W4); Mitochondrial distribution and morphology protein 35 (MDM35, YKL053C-A, O60200); Mitochondrial distribution and morphology protein 10 (MDM10, YAL010C, P18409); Maintenance of mitochondrial morphology protein 1 (MMM1, YLL006W, P41800); Mitochondrial distribution and morphology protein 34 (MDM34, YGL219C, P53083); Phosphatidate cytidylyltransferase, mitochondrial (TAM41, YGR046W, P53230); Protein UPS1, mitochondrial (UPS1, YLR193C, Q05776); Lysophosphatidic acid:oleoyl-CoA acyltransferase 1 (LOA1, YPR139C, Q06508); Mitochondrial distribution and morphology protein 12 (MDM12, YOL009C, Q92328)

Metabolites:
Coenzyme A; Glycerol 3-phosphate; Pyrophosphate; LPA(16:0/0:0); Cytidine triphosphate; Palmityl-CoA; Dihydroxyacetone phosphate; Cytidine monophosphate; NADPH; NADP; hexadec-2-enoyl-CoA; palmitoyl-CoA; hydron; water; phosphate; PA(16:0/16:1(9Z)); CL(14:1(11Z)/14:1(11Z)/16:1(11Z)/24:1(9Z)); 1-MLCL(0:0/16:0/16:0/16:0); 2-MLCL(16:0/16:0/16:0/0:0); CDP-DG(14:1(11Z)/14:1(11Z)); CDP-DG(16:1(11Z)/24:1(9Z)); PA(14:1(11Z)/14:1(11Z)); PGP(16:0/16:0); PG(16:0/16:0); Glycerone phosphate